Alanine and Aspartate Metabolism in an organism or community that the file does not name
Subsystem of ZS_bin_21_pep (JianfengLiu1/Biohydrogen_GEMs_iMeta), a genome-scale metabolic model of an organism or community that the file does not name. It holds 7 reactions and 7 genes.
The model file names no subsystems; reactions are grouped by the subsystem or pathway that their identifiers have in BiGG, VMH, KEGG or MetaCyc, so a group may be only a fragment of its pathway.

reaction | equation | compartment | EC | gene rule | PMID
Alanine racemase | L-Alanine ⇌ D-Alanine | cytosol | 5.1.1.1 | ZS_bin_21_GM000243 or ZS_bin_21_GM000898 or ZS_bin_21_GM001049 | -
L-alanine transaminase | 2-Oxoglutarate + L-Alanine ⇌ L-Glutamate + Pyruvate | cytosol | 2.6.1.2 | ZS_bin_21_GM000284 | -
Aspartate transaminase | 2-Oxoglutarate + L-Aspartate ⇌ L-Glutamate + Oxaloacetate | cytosol | 2.6.1.1 | ZS_bin_21_GM000725 | -
E L-alanine-alpha-keto acid aminotransferase | L-Alanine + Oxaloacetate ⇌ L-Aspartate + Pyruvate | cytosol | 2.6.1.12 | - | -
Asparagine synthase (glutamine-hydrolysing) | L-Aspartate + ATP + L-Glutamine + H2O → AMP + L-Asparagine + L-Glutamate + H+ + Diphosphate | cytosol | 6.3.5.4 | ZS_bin_21_GM000297 | -
L-asparaginase | L-Asparagine + H2O → L-Aspartate + Ammonium | cytosol | 3.5.1.1, 3.5.1.38, 3.5.5.4 | ZS_bin_21_GM000297 | -
Asparagine synthetase | L-Aspartate + ATP + Ammonium → AMP + L-Asparagine + H+ + Diphosphate | cytosol | 6.3.1.1, 6.3.5.4 | ZS_bin_21_GM000081 | -

Genes: ZS_bin_21_GM000243, ZS_bin_21_GM000898, ZS_bin_21_GM001049, ZS_bin_21_GM000284, ZS_bin_21_GM000297, ZS_bin_21_GM000081, ZS_bin_21_GM000725